new_model_v2 (LewisLabUCSD/celegans_reconciliation): genome-scale metabolic model of an organism or community that the file does not name
File new_model_v2.mat in the GitHub repository LewisLabUCSD/celegans_reconciliation.

The model has 1893 reactions, 2208 metabolites and 974 genes. Metabolites by compartment: cytosol 979, mitochondrion 454, nucleus 452, extracellular space 323.

Subsystems (reactions, genes):
- fatty acid degradation: 135, 44
- Transport Extracellular: 109, 66
- Transport, Mitochondrial: 108, 20
- Exchange: 91, 25
- purine metabolism: 83, 44
- inositol phosphate metabolism: 71, 25
- fatty acid biosynthesis: 68, 10
- pyrimidine metabolism: 54, 23
- val,leu,ile degradation: 52, 36
- N-glycan biosynthesis: 47, 30
- glycerophospholipid metabolism: 45, 40
- Transport Nuclear: 45, 0
- Fatty acid Elongation, fatty acid degradation: 38, 13
- folate biosynthesis: 31, 12
- cysteine and methionine metabolism: 29, 30
- arginine and proline metabolism: 27, 20
- Core modifications of N-Glycans: 25, 5
- gly,ser,thr metabolism: 23, 13
- pentose phosphate pathway: 23, 10
- NAD Metabolism: 23, 36
- glutathione metabolism: 22, 33
- sphingolipid metabolism: 20, 28
- ala,asp,glu metabolism: 20, 19
- Phosphatidylinositol phosphate metabolism: 19, 14
- Starch and Sucrose Metabolism: 19, 9
- glycolysis and gluconeogenesis: 18, 17
- ubiquinone-9 biosynthesis: 17, 10
- Terpenoid backbone biosynthesis: 17, 12
- acyl-CoA conversion: 16, 0
- purine and pyrimidine metabolism: 15, 2
- lysine degradation: 15, 13
- TCA cycle: 14, 23
- Nucleotide interconversion: 13, 8
- sitosterol metabolsim: 13, 1
- tyrosinen metabolism: 13, 13
- selenocysteine metabolism: 12, 19
- beta-alanine biosynthesis II: 11, 23
- amino sugar and nucleotide sugar metabolism, fructose and mannose metabolism: 10, 8
- lysine Metabolism: 10, 2
- molybdenum cofactor biosynthesis: 10, 6
- tryptophan metabolism: 10, 10
- retinol biosynthesis: 10, 7
- Aminosugar Metabolism: 10, 7
- pyrimidine metabolism, purine and pyrimidine metabolism: 10, 6
- galactose degradation: 9, 7
- glycerolipid metabolism: 9, 3
- removal of superoxide radicals: 9, 10
- Transport,extracellular: 8, 0
- histidine metabolism: 8, 4
- Vitamin B6 metabolism: 8, 2
- miscellaneous: 8, 8
- Fatty acid Elongation: 8, 6
- gamma-glutamyl cycle: 7, 2
- phospholipases: 7, 18
- oxidization of an electron acceptor: 7, 18
- sucrose degradation: 7, 4
- purine and pyrimidine metabolism, pyrimidine metabolism: 7, 3
- purine metabolism, purine and pyrimidine metabolism: 7, 4
- phenylalanine degradation: 6, 7
- glycoaminoglycan-protein linkage region biosynthesis: 6, 10
- N-methyltransferases: 6, 10
- purine and pyrimidine metabolism, purine metabolism: 6, 3
- chitin degradation: 6, 2
- N-Glycan Degradation: 6, 3
- fructose and mannose metabolism: 6, 5
- amino sugar and nucleotide sugar metabolism, galactose degradation, Galactose metabolism: 6, 3
- chondroitin and dermatan biosynthesis: 5, 2
- thymine degradation: 5, 4
- O-glycan synthesis: 5, 8
- coenzyme A biosynthesis: 5, 5
- methylglyoxal degradation I: 5, 1
- purine metabolism, 5-aminoimidazole ribonucleotide biosynthesis: 5, 3
- amino sugar and nucleotide sugar metabolism: 5, 2
- purine metabolism, inosine-5'-phosphate biosynthesis II: 5, 3
- thioredoxin pathway: 5, 4
- glycerol degradation: 5, 7
- lipoic acid metabolism: 4, 2
- Pentose and Glucuronate Interconversions: 4, 2
- sulfate activation for sulfonation: 4, 3
- branched-chain alpha-keto acid dehydrogenase complex (for 4-methyl-2-oxopentanoate)): 4, 3
- acyl-CoA hydrolysis: 4, 4
- branched-chain alpha-keto acid dehydrogenase complex (for 2-keto-3-methylvalerate): 4, 3
- omega-hydroxylation of caprate and laurate: 4, 3
- tryptophan metabolism, fatty acid degradation: 4, 11
- triphosphate pathway: 4, 2
- fatty acid biosynthesis initiation: 4, 2
- phenylalanine degradation, tyrosinen metabolism: 4, 3
- L-ascorbate biosynthesis: 4, 6
- branched-chain alpha-keto acid dehydrogenase complex (for 2-oxoisovalerate): 4, 3
- TCA cycle, gly,ser,thr metabolism, glyoxylate cycle: 4, 2
- Transport Mitochondrial: 4, 6
- aerobic respiration: 4, 55
- Needed Glycerolipid metabolsim: 3, 0
- Fructose and mannose metabolism: 3, 2
- Chondroitin sulfate degradation: 3, 1
- sorbitol degradation I: 3, 2
- beta-alanine betaine biosynthesis: 3, 1
- acetyl-CoA conversions: 3, 2
- Nucleotide interconversion, purine metabolism: 3, 5
- flavin biosynthesis (mammalian): 3, 3
- epoxysqualene biosynthesis: 3, 0
- lysine degradation, tryptophan metabolism, fatty acid degradation: 3, 1
- inositol phosphate metabolism, phospholipases: 3, 5
- ala,asp,glu metabolism, tyrosine biosynthesis: 2, 3
- gly,ser,thr metabolism, folate biosynthesis: 2, 1
- protein-amino acid pathway: 2, 1
- PRPP biosynthesis: 2, 1
- lysine Metabolism, lysine degradation: 2, 0
- Arahidonic acid metabolism: 2, 1
- tryptophan metabolism, lysine Metabolism: 2, 3
- arginine and proline metabolism, ala,asp,glu metabolism: 2, 1
- glyoxylate cycle: 2, 1
- TCA cycle, ala,asp,glu metabolism, glyoxylate cycle, glycolysis and gluconeogenesis: 2, 1
- gly,ser,thr metabolism, ala,asp,glu metabolism: 2, 2
- amino sugar and nucleotide sugar metabolism, glycolysis and gluconeogenesis, fructose and mannose metabolism: 2, 1
- branched-chain alpha-keto acid dehydrogenase complex (for 2-keto-3-methylvalerate), branched-chain alpha-keto acid 
                        dehydrogenase complex (for 4-methyl-2-oxopentanoate)), branched-chain alpha-keto acid dehydrogenase complex (for 2-oxoisovalerate): 2, 1
- pyrimidine metabolism, purine metabolism: 2, 2
- sulfite oxidation: 2, 1
- trehalose degradation: 2, 5
- glycerolipid metabolism, glycerol degradation: 2, 1
- val,leu,ile degradation, Terpenoid backbone biosynthesis: 2, 1
- acyl carrier protein metabolism: 2, 2
- acetoacetate degradation (to acetyl CoA): 2, 1
- amino sugar and nucleotide sugar metabolism, glycolysis and gluconeogenesis: 2, 2
- pyrimidine metabolism, purine metabolism, PRPP biosynthesis: 2, 2
- fatty acid biosynthesis, fatty acid degradation: 2, 9
- N-acetylglucosamine degradation II: 2, 1
- ala,asp,glu metabolism, gly,ser,thr metabolism: 2, 5
- N-acetylglucosamine degradation II, N-acetylglucosamine degradation I: 2, 2
- octopamine biosynthesis: 2, 2
- lysine degradation, fatty acid degradation, val,leu,ile degradation, acetoacetate degradation (to acetyl CoA), Terpenoid 
                        backbone biosynthesis: 2, 3
- Sulfur metabolism: 2, 5
- Glycerophospholipid metabolism: 2, 2
- folate biosynthesis, cysteine and methionine metabolism: 2, 1
- amino sugar and nucleotide sugar metabolism, glycolysis and gluconeogenesis, trehalose degradation: 2, 1
- Alanine and aspartate metabolism: 2, 1
- required reactions: 2, 0
- TCA cycle, glyoxylate cycle: 2, 1
- gly,ser,thr metabolism, glyoxylate cycle: 2, 1
- superpathway of glycolysis,pyruvate dehydrogenase,TCA,and glyoxylate bypass, oxidative ethanol degradation: 2, 2
- mitochondrial L-carnitine shuttle pathway: 2, 2
- Reactions with no subsystem: 2, 1
- molybdenum cofactor biosynthesis, ala,asp,glu metabolism: 1, 1
- amino sugar and nucleotide sugar metabolism, Starch and Sucrose Metabolism, L-ascorbate biosynthesis: 1, 1
- Galactose 
                        metabolism: 1, 1
- superpathway of glycolysis,pyruvate dehydrogenase,TCA,and glyoxylate bypass, acetyl-CoA conversions, oxidative ethanol 
                        degradation: 1, 1
- vitamin B12: 1, 1
- folate biosynthesis, gly,ser,thr metabolism: 1, 4
- gamma-glutamyl cycle, glutathione metabolism: 1, 0
- ATP biosynthesis: 1, 1
- amino sugar and nucleotide sugar metabolism, galactose degradation, glycolysis and gluconeogenesis, Starch and Sucrose 
                        Metabolism: 1, 1
- glycerolipid metabolism, glycerophospholipid metabolism: 1, 2
- arsenate detoxification (glutaredoxin): 1, 0
- folate biosynthesis, ala,asp,glu metabolism: 1, 1
- selenocysteine metabolism, cysteine and methionine metabolism: 1, 1
- superpathway of glycolysis,pyruvate dehydrogenase,TCA,and glyoxylate bypass: 1, 5
- Kreatan sulfate degradation: 1, 1
- pyruvate fermentation to lactate: 1, 1
- cobinamide metabolism: 1, 1
- flavoprotein pathway: 1, 1
- ferrocytochrome pathway: 1, 0
- Thiamin metabolism: 1, 1
- glycolysis and gluconeogenesis, sucrose degradation: 1, 1
- superpathway of glycolysis,pyruvate dehydrogenase,TCA,and glyoxylate bypass, oxidative ethanol degradation, ethanol 
                        degradation: 1, 3
- N-methyltransferases, glycerophospholipid metabolism: 1, 1
- pyrimidine metabolism, purine metabolism, ethanol degradation: 1, 0
- Terpenoid backbone biosynthesis, ubiquinone-9 biosynthesis: 1, 1
- Heparan sulfate degradation: 1, 1
- fatty acid activation: 1, 0
- N-glycan biosynthesis, Core modifications of N-Glycans: 1, 1
- Pentose and Glucuronate Interconversions, L-ascorbate biosynthesis: 1, 0
- amino sugar and nucleotide sugar metabolism, L-ascorbate biosynthesis: 1, 1
- Galactose metabolism, Starch and Sucrose 
                        Metabolism: 1, 1
- Oxidative Phosphorylation: 1, 13
- Transport, mitochondrial: 1, 0
- uridine-5'-phosphate biosynthesis: 1, 1
- glycerol degradation I: 1, 3
- glycerol-3-phosphate shuttle, glycerol degradation IV: 1, 3
- Fatty acid oxidation: 1, 2
- Transport Mitochondrion: 1, 0
- Tryptophan metabolism: 1, 1
- Lysine Metabolism: 1, 1
- Transport,: 1, 8
- Transport, extracellular: 1, 0

Biomass reaction Biomass2: 0.2 Thiamine diphosphate [cytosol] + 0.20001 Serotonin [cytosol] + 0.042 Acetoacetate [cytosol] + 0.20001 Choline [cytosol] + 0.042 man5 [cytosol] + 0.042 octopamine [cytosol] + 0.042 4-hydroxy-L-proline [cytosol] + 0.20001 UDP-N-acetyl-D-glucosamine [cytosol] + 0.20001 Dopamine [cytosol] + 0.20001 ubiquinol-9 [mitochondrion] + 0.2 S-Adenosyl-L-methionine [cytosol] + 0.062 L-lysine [cytosol] + 0.062 L-valine [cytosol] + 0.06 L-isoleucine [cytosol] + 0.085 L-leucine [cytosol] + 0.048 L-asparagine [cytosol] + 0.052 L-arginine [cytosol] + 0.046 phenylalanine [cytosol] + 0.053 Glycine [cytosol] + 0.059 L-threonine [cytosol] + 0.02 L-cysteine [cytosol] + 0.042 L-glutamine [cytosol] + 0.066 L-glutamate [cytosol] + 0.053 L-aspartate [cytosol] + 0.081 L-serine [cytosol] + 0.026 L-methionine [cytosol] + 0.023 L-histidine [cytosol] + 0.01 L-tryptophan [cytosol] + 0.049 L-proline [cytosol] + 0.031 L-tyrosine [cytosol] + 0.064 L-alanine [cytosol] + 0.0204 dAMP [cytosol] + 59.984 ATP [mitochondrion] + 0.0113 GMP [cytosol] + 0.0203 AMP [cytosol] + 0.0113 dGMP [cytosol] + 0.0204 UMP [cytosol] + 0.0113 dCMP [cytosol] + 0.0113 CMP [cytosol] + 0.0204 dTMP [cytosol] + 0.042 Sphinganine 1-phosphate [cytosol] + 0.20001 Spermidine [cytosol] + 2 Coenzyme A [cytosol] + 0.042 molybdopterin [cytosol] + 0.2 5,6,7,8-Tetrahydrofolate [cytosol] + 0.2 5,10-Methylenetetrahydrofolate [cytosol] + 0.2 5-Methyltetrahydrofolate [cytosol] + 0.042 Flavin adenine dinucleotide oxidized [cytosol] + 0.2 Nicotinamide adenine dinucleotide - reduced [cytosol] + 0.2 Nicotinamide adenine dinucleotide phosphate - reduced [cytosol] + 0.2 Nicotinamide adenine dinucleotide phosphate [cytosol] + 0.2 Nicotinamide adenine dinucleotide [cytosol] + 0.20001 L-Carnitine [cytosol] + 0.20001 butyrate [cytosol] + 0.20001 Hexadecanoate (n-C16:0) [cytosol] + 0.20001 cerotate [cytosol] + 0.2 Malonyl-CoA [cytosol] + 0.2 Succinyl-CoA [cytosol] + 0.042 Reduced glutathione [cytosol] + 0.2 biotin [cytosol] + 0.2 Pyridoxal 5-phosphate [cytosol] + 0.20001 Adenosylcobalamin [cytosol] + 0.04 Protoheme [cytosol] + 0.042 glycogen [cytosol] + 0.20001 Phosphatidylcholine [cytosol] + 0.20001 Cardiolipin [cytosol] + 0.042 Phosphatidylinositol [cytosol] => 59.81 Phosphate [mitochondrion] + 59.81 H+ [mitochondrion] + 59.81 ADP [mitochondrion]